One subsystem of AGORA2 Escherichia coli DEC7A, a genome-scale metabolic model of Escherichia coli DEC7A, version 2.01: 13 reactions and 26 genes.

reaction | equation | compartment | EC | gene rule | PMID
S-Alkyl-L-cysteine S-oxide alkyl-sulfenate-lyase | S-Alkyl-L-cysteine S-oxide ⇌ 2-aminoacrylic acid + Alkyl sulfenate | cytosol | - | WP_001320425.1 or ECDEC7A_RS06965 | -
Adenosine phosphosulfate reductase (Menaquinol) | Menaquinol 8 + Phosphoadenosine phosphosulfate → 2 H+ + Menaquinone 8 + adenosine 3,5-bismonophosphate(4-) + Sulfite | cytosol | 1.8.4.8 | 868165.3.3321_12.peg or 868165.3.4380_12.peg or 868165.3.5097_12.peg | -
sulfite reductase (NADPH2) | 5 H+ + 3 NADPH + Sulfite → 3 H2O + Hydrogen sulfide + 3 NADP+ | cytosol | 1.8.1.2 | 868165.3.3322_14.peg or 868165.3.3323_15.peg | -
Thiosulfate thiol sulfurtransferase | 2 Reduced glutathione + thiosulfate(2-) ⇌ Oxidized glutathione + Hydrogen sulfide + Sulfite | cytosol | - | WP_000144602.1 | -
Thiosulfate Sulfurtransferase | hydrogen cyanide + thiosulfate(2-) ⇌ H+ + Sulfite + thiocyanate | cytosol | 2.8.1.1 | ECDEC7A_RS04935 | -
thiol-containing-reductant:hydroperoxide oxidoreductase | 2 Aryl thiol + Hydroperoxide ⇌ H2O + alcohol + Oxidized thiol-containing reductant (R-S-S-R) | cytosol | - | WP_001068682.1 or WP_000152292.1 | -
S-Methyl-3-phospho-1-thio-D-glycerate phosphohydrolase | H2O + S-Methyl-3-phospho-1-thio-D-glycerate ⇌ H+ + S-Methyl-1-thio-D-glycerate + phosphate | cytosol | - | WP_001031708.1 or ECDEC7A_RS05130 | -
Sulfoacetaldehyde acetyltransferase | phosphate + Sulfoacetaldehyde → Acetyl phosphate + H+ + Sulfite | cytosol | 2.3.3.15 | ECDEC7A_RS20455 or WP_001285909.1 | -
Sulfate adenyltransferase | ATP + GTP + H2O + sulfate → 5-adenylyl sulfate(2-) + GDP + phosphate + Diphosphate | cytosol | 2.7.7.4 | (WP_000372108.1 or ECDEC7A_RS08590) and ECDEC7A_RS08595 | -
Taurine dioxygenase | 2-Oxoglutarate + O2 + Taurine → Aminoacetaldehyde + CO2 + H+ + Sulfite + Succinate | cytosol | 1.14.11.17 | ECDEC7A_RS20295 | -
FMN-dependent monooxygenase taurine | Reduced FMN + O2 + Taurine → Aminoacetaldehyde + FMN + H2O + H+ + Sulfite | cytosol | - | ECDEC7A_RS17650 or WP_000055996.1 | -
AMP,sulfite:thioredoxin-disulfide oxidoreductase(adenosine-5-phosphosulfate-forming) | H2O + Phosphoadenosine phosphosulfate + Reduced thioredoxin → AMP + 2 H+ + phosphate + Sulfite + Oxidized thioredoxin | cytosol | 1.8.4.10 | unknown gene and (ECDEC7A_RS03735 or ECDEC7A_RS08535 or ECDEC7A_RS00350) | -
Thioredoxin reductase (EC 1.8.1.9) | H+ + NADPH + Oxidized thioredoxin ⇌ NADP+ + Reduced thioredoxin | cytosol | 1.8.1.9 | ECDEC7A_RS17885 or WP_000537418.1 | -

Genes: WP_001320425.1, ECDEC7A_RS06965, 868165.3.3321_12.peg, 868165.3.4380_12.peg, 868165.3.5097_12.peg, WP_001068682.1, WP_000152292.1, WP_001031708.1, ECDEC7A_RS05130, ECDEC7A_RS03735, ECDEC7A_RS08535, ECDEC7A_RS00350, ECDEC7A_RS20455, WP_001285909.1, WP_000372108.1, ECDEC7A_RS08590, ECDEC7A_RS08595, 868165.3.3322_14.peg, 868165.3.3323_15.peg, ECDEC7A_RS20295, ECDEC7A_RS17650, WP_000055996.1, ECDEC7A_RS04935, ECDEC7A_RS17885, WP_000537418.1, WP_000144602.1

Subsystem: Sulfur metabolism